A KEGG organism pathway
Organism: Caulobacter sp. FWC26 (Prokaryotes > Bacteria > Alphaproteobacteria > Caulobacter)
The steps and any description are KEGG's general ones. This genome's genes are matched to them by orthology.
Only part of this genome's gene assignments is listed here.

Genes:
  CSW63_07910: phospho-N-acetylmuramoyl-pentapeptide-transferase [K01000; EC 2.7.8.13]
  alr (CSW63_11700): alanine racemase [K01775; EC 5.1.1.1]
  CSW63_07970: D-alanine--D-alanine ligase [K01921; EC 6.3.2.4]
  murF (CSW63_07905): UDP-N-acetylmuramoyl-tripeptide--D-alanyl-D-alanine ligase [K01929; EC 6.3.2.10]
  murG (CSW63_07940): undecaprenyldiphospho-muramoylpentapeptide beta-N-acetylglucosaminyltransferase [K02563; EC 2.4.1.227]
  CSW63_17445: peptidase M15 [K07260; EC 3.4.17.14]
  CSW63_16290: peptidase M15 [K08641; EC 3.4.13.22]

This pathway is Vancomycin resistance - Caulobacter sp. FWC26.
KEGG pathway cauf01502
Class: Human Diseases > Drug resistance: antimicrobial
